One subsystem of iCTB272 (ssbio/c_trachomatis), a genome-scale metabolic model of an organism or community that the file does not name: 14 reactions and 3 genes.
The model file names no subsystems; reactions are grouped by the subsystem or pathway that their identifiers have in BiGG, VMH, KEGG or MetaCyc, so a group may be only a fragment of its pathway.

1. L-Tyrosine:2-oxoglutarate aminotransferase, EC 2.6.1.1, 2.6.1.9, 2.6.1.57, 2.6.1.5
   2-Oxoglutarate + L-Tyrosine <-> L-Glutamate + p-hydroxyphenylpyruvate  (cytosol)
   Genes: CTL0005
   Rhea 15096; KEGG R00734; MetaNetX MNXR105000

2. chorismate hydro-lyase (3-[(1-carboxyvinyl)oxy]benzoate-forming), EC 4.2.1.151
   Chorismate <-> H2O + 3-[(1-Carboxyethenyl)oxy]benzoic acid  (cytosol)
   Genes: CTL0695
   Rhea 40054, 40052; KEGG R10666; MetaNetX MNXR113987

3. S-adenosyl-L-methionine:3-[(1-carboxyvinyl)-oxy]benzoate adenosyltransferase (bicarbonate-hydrolysing, 6-amino-6-deoxyfutalosine-forming), EC 2.5.1.120
   H2O + S-Adenosyl-L-methionine + 3-[(1-Carboxyethenyl)oxy]benzoic acid <-> L-Methionine + H+ + H2CO3 + 3-{3-[(2R,3S,4R,5R)-5-(6-amino-9H-purin-9-yl)-3,4-dihydroxytetrahydrofuran-2-yl]propanoyl}benzoate  (cytosol)
   Genes: CTL0694
   Rhea 33076, 33078; KEGG R10667; MetaNetX MNXR113988

4. (1R,6R)-6-hydroxy-2-succinylcyclohexa-2,4-diene-1-carboxylate hydrolyase (2-succinylbenzoate-forming), EC 4.2.1.113
   SHCHC -> H2O + Succinylbenzoate  (cytosol)
   Rhea 10199, 10197; KEGG R04031; MetaNetX MNXR108605

5. O-Succinylbenzoate:CoA ligase (AMP-forming), EC 6.2.1.26
   ATP + CoA + Succinylbenzoate -> PPi + AMP + H+ + Succinylbenzoyl-CoA  (cytosol)
   Rhea 17010, 17012; KEGG R04030; MetaNetX MNXR104612, MNXR142014

6. O-Succinylbenzoyl-CoA 1,4-dihydroxy-2-naphthoate-lyase, EC 4.1.3.36
   Succinylbenzoyl-CoA -> CoA + 1-4-Dihydroxy-2-naphthoate  (cytosol)
   Rhea 15528; KEGG R04150; MetaNetX MNXR102012, MNXR142018

7. S-adenosyl-L-methionine:3-(all-trans-octaprenyl)benzene-1,2-diol 2-O-methyltransferase, EC 2.1.1.222
   S-Adenosyl-L-methionine + 2-Octaprenyl-6-hydroxyphenol -> S-Adenosyl-homocysteine + H+ + 2-Octaprenyl-6-methoxyphenol  (cytosol)
   Rhea 27773, 27771; KEGG R04988; MetaNetX MNXR102170

8. rxn03396, EC 1.14.13.-
   NADPH + O2 + 2-Octaprenyl-6-methoxyphenol -> H2O + NADP + H+ + 2-Octaprenyl-6-methoxy-1,4-benzoquinone  (cytosol)
   KEGG R04989; MetaNetX MNXR109273

9. rxn03397_c0, EC 2.1.1.201
   S-Adenosyl-L-methionine + 2-Octaprenyl-6-methoxy-1,4-benzoquinone -> S-Adenosyl-homocysteine + H+ + 2-Octaprenyl-3-methyl-6-methoxy-1,4-benzoquinone  (cytosol)
   Rhea 27775, 44755; KEGG R04990; MetaNetX MNXR105158

10. 2-Octaprenyl-3-methyl-6-methoxy-1,4-benzoquinone ,NADPH2:oxygen oxidoreductase, EC 1.14.13.-
   NADPH + O2 + H+ + 2-Octaprenyl-3-methyl-6-methoxy-1,4-benzoquinone -> H2O + NADP + 2-Octaprenyl-3-methyl-5-hydroxy-6-methoxy-1,4-benzoquinone  (cytosol)
   KEGG R06146; MetaNetX MNXR110037

11. 3-demethylubiquinone-9 3-o-methyltransferase, EC 2.1.1.64
   S-Adenosyl-L-methionine + 2-Octaprenyl-3-methyl-5-hydroxy-6-methoxy-1,4-benzoquinone -> S-Adenosyl-homocysteine + H+ + Ubiquinone-8  (cytosol)
   Rhea 28680; KEGG R05614; MetaNetX MNXR109714

12. Chorismate hydroxymutase, EC 5.4.4.2, 5.4.99.6
   Chorismate -> Isochorismate  (cytosol)
   Rhea 18988; KEGG R01717; MetaNetX MNXR100784

13. all-trans-octaprenyl-diphosphate:4-hydroxybenzoate 3-octaprenyltransferase, EC 2.5.1.-, 2.5.1.39
   4-Hydroxybenzoate + Farnesylfarnesylgeraniol -> PPi + H+ + 3-Octaprenyl-4-hydroxybenzoate  (cytosol)
   Rhea 27783, 27785; KEGG R05615; MetaNetX MNXR100566

14. 3-octaprenyl-4-hydroxybenzoate carboxy-lyase, EC 4.1.1.-
   H+ + 3-Octaprenyl-4-hydroxybenzoate -> CO2 + 2-Octaprenylphenol  (cytosol)
   Rhea 27781, 27779; KEGG R04986; MetaNetX MNXR102201

Subsystem: Ubiquinone and other terpenoid-quinone biosynthesis